1249653.3 (emmamglass/PATHGENN): Vitamin B6 metabolism
Organism: Ehrlichia chaffeensis str. Liberty
8 reactions and 5 genes.
The model file names no subsystems; reactions are grouped by the subsystem or pathway that their identifiers have in BiGG, VMH, KEGG or MetaCyc, so a group may be only a fragment of its pathway.
Identifiers like cff:CFF8240_1082 are KEGG genes, often of other species, which seem to stand in for this genome's matching genes.

- 4-(Phosphonooxy)-threonine + H2O => 4-Hydroxy-L-threonine + Phosphate in the cytosol. O-Phospho-4-hydroxy-L-threonine phospho-lyase (adding water) (EC 4.2.3.1), encoded by cff:CFF8240_1082.
- NAD + 4-(Phosphonooxy)-threonine <=> 2-Amino-3-oxo-4-phosphonooxybutyrate + NADH + H+ in the cytosol. NAD-dependent threonine 4-phosphate dehydrogenase (EC 1.1.1.262), encoded by rhj:HZY79_12550.
- H+ + 2-Amino-3-oxo-4-phosphonooxybutyrate => CO2 + 3-Amino-2-oxopropyl phosphate in the cytosol. rxn05116, encoded by rhj:HZY79_12550.
- 3-Amino-2-oxopropyl phosphate + 1-deoxy-D-xylulose5-phosphate => Pyridoxine phosphate + 2 H2O + Phosphate + H+ in the cytosol. pyridoxine 5'-phosphate synthase (EC 2.6.99.2), encoded by ech:ECH_0805 or top:TOPB45_1438.
- O2 + Pyridoxine phosphate => Pyridoxal phosphate + H2O2 in the cytosol. 1.4.3.5 (Plastidal), encoded by ech:ECH_0931.
- Pyridoxamine phosphate + H2O + O2 => NH3 + Pyridoxal phosphate + H2O2 in the cytosol. 1.4.3.5 (Plastidal), encoded by ech:ECH_0931.
- Pyridoxol + O2 => Pyridoxal + H2O2 in the cytosol. Pyridoxine:oxygen oxidoreductase (deaminating) (EC 1.1.3.12, 1.4.3.5), encoded by ech:ECH_0931.
- PM + H2O + O2 => NH3 + H2O2 + Pyridoxal in the cytosol. Pyridoxamine:oxygen oxidoreductase (deaminating) (EC 1.4.3.5), encoded by ech:ECH_0931.

Genes: cff:CFF8240_1082, ech:ECH_0805, top:TOPB45_1438, rhj:HZY79_12550, ech:ECH_0931